Cardiolipin Biosynthesis CL(14:0/14:1(9Z)/14:1(9Z)/28:1(9Z)) (PW008507)

Organism: Saccharomyces cerevisiae S288C
Source: YMDB

Proteins:
Probable 1-acyl-sn-glycerol-3-phosphate acyltransferase (SLC1, YDL052C, P33333); Glycerol-3-phosphate O-acyltransferase 1 (GPT1, YBL011W, P32784); Glycerol-3-phosphate O-acyltransferase 2 (GPT2, YKR067W, P36148); Lysophospholipid acyltransferase (ALE1, YOR175C, Q08548); CDP-diacylglycerol--glycerol-3-phosphate 3-phosphatidyltransferase (PGS1, YCL004W, P25578); Phosphatidate cytidylyltransferase (CDS1, YBR029C, P38221); Cardiolipin synthase (CRD1, YDL142C, Q07560); Lipase 5 (TGL5, YOR081C, Q12043); Lipase 4 (TGL4, YKR089C, P36165); Phosphatidylglycerophosphatase GEP4, mitochondrial (GEP4, YHR100C, P38812); Taz1p (N1NWI7); Cld1p (N1P9W4); Mitochondrial distribution and morphology protein 35 (MDM35, YKL053C-A, O60200); Mitochondrial distribution and morphology protein 10 (MDM10, YAL010C, P18409); Maintenance of mitochondrial morphology protein 1 (MMM1, YLL006W, P41800); Mitochondrial distribution and morphology protein 34 (MDM34, YGL219C, P53083); Phosphatidate cytidylyltransferase, mitochondrial (TAM41, YGR046W, P53230); Protein UPS1, mitochondrial (UPS1, YLR193C, Q05776); Lysophosphatidic acid:oleoyl-CoA acyltransferase 1 (LOA1, YPR139C, Q06508); Mitochondrial distribution and morphology protein 12 (MDM12, YOL009C, Q92328)

Metabolites:
Coenzyme A; Glycerol 3-phosphate; Pyrophosphate; LPA(16:0/0:0); Cytidine triphosphate; Palmityl-CoA; Dihydroxyacetone phosphate; Cytidine monophosphate; NADPH; NADP; hexadec-2-enoyl-CoA; palmitoyl-CoA; hydron; water; phosphate; PA(16:0/16:1(9Z)); CL(14:0/14:1(9Z)/14:1(9Z)/28:1(9Z)); 1-MLCL(0:0/14:0/14:1(9Z)/14:1(9Z)); 2-MLCL(14:0/14:1(9Z)/14:1(9Z)/0:0); CDP-DG(14:0/14:1(9Z)); CDP-DG(14:1(9Z)/28:1(9Z)); PA(14:0/14:1(9Z)); PGP(16:0/16:0); PG(16:0/16:0); Glycerone phosphate

Reactions of these enzymes among the pathway's metabolites:
1. PA(14:0/14:1(9Z)) + Hydrogen Ion + Cytidine triphosphate => Pyrophosphate + CDP-DG(14:0/14:1(9Z)); enzyme: Phosphatidate cytidylyltransferase (CDS1), Phosphatidate cytidylyltransferase, mitochondrial (TAM41)
2. CDP-DG(14:0/14:1(9Z)) + Glycerol 3-phosphate => PGP(16:0/16:0) + Hydrogen Ion + Cytidine monophosphate; enzyme: CDP-diacylglycerol--glycerol-3-phosphate 3-phosphatidyltransferase (PGS1)
3. PGP(16:0/16:0) + water => phosphate + PG(16:0/16:0); enzyme: Phosphatidylglycerophosphatase GEP4, mitochondrial (GEP4)
4. PG(16:0/16:0) + CDP-DG(14:1(9Z)/28:1(9Z)) => Cytidine monophosphate + Hydrogen Ion + CL(14:0/14:1(9Z)/14:1(9Z)/28:1(9Z)); enzyme: Cardiolipin synthase (CRD1)
5. CL(14:0/14:1(9Z)/14:1(9Z)/28:1(9Z)) => 1-MLCL(0:0/14:0/14:1(9Z)/14:1(9Z)); enzyme: Cld1p (N1P9W4)
6. 2-MLCL(14:0/14:1(9Z)/14:1(9Z)/0:0) => CL(14:0/14:1(9Z)/14:1(9Z)/28:1(9Z)); enzyme: Taz1p (N1NWI7)